One subsystem of Lactobacillus plantarum strain Nizo2889 (Tjmoutinho/Lactobacillus), a genome-scale metabolic model of Lactiplantibacillus plantarum: 16 reactions and 15 genes.
The model file names no subsystems; reactions are grouped by the subsystem or pathway that their identifiers have in BiGG, VMH, KEGG or MetaCyc, so a group may be only a fragment of its pathway.

- ATP + Shikimate <-> ADP + H+ + 3-phosphoshikimate in the cytosol. ATP:shikimate 3-phosphotransferase (EC 2.7.1.71), encoded by 1590_._221_._peg_._1085.
- Phosphoenolpyruvate + 3-phosphoshikimate -> Phosphate + 5-O--1-Carboxyvinyl-3-phosphoshikimate in the cytosol. Phosphoenolpyruvate:3-phosphoshikimate 5-O-(1-carboxyvinyl)-transferase (EC 2.5.1.19), no gene assigned.
- 5-O--1-Carboxyvinyl-3-phosphoshikimate -> Phosphate + Chorismate in the cytosol. 5-O-(1-Carboxyvinyl)-3-phosphoshikimate phosphate-lyase (chorismate-forming) (EC 4.2.3.5), encoded by 1590_._221_._peg_._1089.
- L-Glutamine + Chorismate -> Pyruvate + L-Glutamate + H+ + Anthranilate in the cytosol. Chorismate pyruvate-lyase (amino-accepting) (EC 4.1.3.27), encoded by 1590_._221_._peg_._2453.
- Anthranilate + PRPP -> PPi + H+ + N-5-phosphoribosyl-anthranilate in the cytosol. N-(5-Phospho-D-ribosyl)anthranilate:pyrophosphate phosphoribosyl-transferase (EC 2.4.2.18), encoded by 1590_._221_._peg_._2451.
- N-5-phosphoribosyl-anthranilate <-> 1-(2-carboxyphenylamino)-1-deoxyribulose 5-phosphate in the cytosol. N-(5-Phospho-beta-D-ribosyl)anthranilate ketol-isomerase (EC 5.3.1.24), encoded by 1590_._221_._peg_._2449.
- H+ + 1-(2-carboxyphenylamino)-1-deoxyribulose 5-phosphate -> H2O + CO2 + Indoleglycerol phosphate in the cytosol. 1-(2-Carboxyphenylamino)-1-deoxy-D-ribulose-5-phosphate carboxy-lyase(cyclizing) (EC 4.1.1.48), encoded by 1590_._221_._peg_._2450.
- Indoleglycerol phosphate <-> Glyceraldehyde3-phosphate + indol in the cytosol. (1S,2R)-1-C-(indol-3-yl)glycerol 3-phosphate D-glyceraldehyde-3-phosphate-lyase (EC 4.1.2.8, 4.2.1.20), encoded by 1590_._221_._peg_._2447 and 1590_._221_._peg_._2448.
- L-Serine + indol -> H2O + L-Tryptophan in the cytosol. L-serine hydro-lyase (adding indole; L-tryptophan-forming) (EC 4.2.1.122, 4.2.1.20), encoded by 1590_._221_._peg_._2447 and 1590_._221_._peg_._2448.
- NH3 + Chorismate -> H2O + Pyruvate + H+ + Anthranilate in the cytosol. chorismate pyruvate-lyase (amino-accepting; anthranilate-forming) (EC 4.1.3.27), encoded by 1590_._221_._peg_._2453.
- NAD + Prephenate -> NADH + CO2 + p-hydroxyphenylpyruvate in the cytosol. Prephenate:NAD+ oxidoreductase(decarboxylating) (EC 1.3.1.12), encoded by 1590_._221_._peg_._1086.
- NADP + Prephenate -> NADPH + CO2 + p-hydroxyphenylpyruvate in the cytosol. Prephenate:NADP+ oxidoreductase(decarboxylating) (EC 1.3.1.13), encoded by 1590_._221_._peg_._1086.
- NADP + Shikimate <-> NADPH + H+ + 3-Dehydroshikimate in the cytosol. Shikimate:NADP+ 3-oxidoreductase (EC 1.1.1.25, 1.1.1.282), encoded by 1590_._221_._peg_._3008 or 1590_._221_._peg_._3009 or 1590_._221_._peg_._3012.
- H2O + Phosphoenolpyruvate + D-Erythrose4-phosphate -> Phosphate + DAHP in the cytosol. Phosphoenolpyruvate:D-erythrose-4-phosphate C-(1-carboxyvinyl)transferase (phosphate hydrolysing, 2-carboxy-2-oxoethyl-forming) (EC 2.5.1.54, 4.1.2.15), encoded by 1590_._221_._peg_._2027.
- DAHP -> Phosphate + 5-Dehydroquinate in the cytosol. 2-Dehydro-3-deoxy-D-arabino-heptonate 7-phosphate phosphate-lyase (cyclyzing) (EC 4.2.3.4), encoded by 1590_._221_._peg_._2028.
- 5-Dehydroquinate -> H2O + 3-Dehydroshikimate in the cytosol. 3-Dehydroquinate hydro-lyase (EC 4.2.1.10), encoded by 1590_._221_._peg_._3013.

Subsystem: Phenylalanine, tyrosine and tryptophan biosynthesis